Drug metabolism - cytochrome P450 in Enterococcus faecalis ATCC 19433 = NBRC 100480
Subsystem of Enterococcus_faecalis_ATCC_19433_SEED_model (Waschina/gapseqEval), a genome-scale metabolic model of Enterococcus faecalis ATCC 19433 = NBRC 100480. It holds 3 reactions and 1 gene.
The model file names no subsystems; reactions are grouped by the subsystem or pathway that their identifiers have in BiGG, VMH, KEGG or MetaCyc, so a group may be only a fragment of its pathway.

1. 4-hydroxy-5-phenyltetrahydro-1,3-oxazin-2-one:NAD+ oxidoreductase (rxn11838_c0), EC 1.1.1.1
   NAD + 4-Hydroxy-5-phenyltetrahydro-1,3-oxazin-2-one <=> NADH + H+ + 5-Phenyl-1,3-oxazinane-2,4-dione  (cytosol_0)
   Genes: fig|1169286.3.peg.767

2. alcophosphamide:NAD+ oxidoreductase (rxn11809_c0), EC 1.1.1.1
   NADH + H+ + Aldophosphamide <=> NAD + Alcophosphamide  (cytosol_0)
   Genes: fig|1169286.3.peg.767

3. 2-phenyl-1,3-propanediol monocarbamate:NAD+ oxidoreductase (rxn11834_c0), EC 1.1.1.1
   NAD + 2-Phenyl-1,3-propanediol monocarbamate <=> NADH + H+ + 3-Carbamoyl-2-phenylpropionaldehyde  (cytosol_0)
   Genes: fig|1169286.3.peg.767